Zeatin biosynthesis in Helicobacter pylori GAM252T
Subsystem of AGORA2 Helicobacter pylori GAM252T, a genome-scale metabolic model of Helicobacter pylori GAM252T, version 2.01. It holds 3 reactions and 3 genes.
Reactions are grouped by the subsystem they have in other AGORA2 strains.

1. 2-Isopentenyl-diphosphate:ATP delta2-isopentenyltransferase
   ATP + Dimethylallyl diphosphate + proton <-> Isopentenyladenosine-5-triphosphate + Diphosphate  (cytoplasm)
   Genes: WP_001949396.1 or HMPREF1414_RS05565

2. O-Acetyl-L-serine acetate-lyase (adding N6-substituted adenine)
   O-Acetyl-L-serine + trans-Zeatin <-> Acetate + proton + Lupinate  (cytoplasm)
   Genes: WP_001949726.1

3. 2-Isopentenyl-diphosphate:ADP delta2-isopentenyltransferase
   ADP + Dimethylallyl diphosphate + proton <-> Isopnetenyladenosine-5-diphosphate + Diphosphate  (cytoplasm)
   Genes: HMPREF1414_RS05565 or WP_001949396.1

Genes: WP_001949396.1, HMPREF1414_RS05565, WP_001949726.1